One subsystem of KBase model GCF_000968195.1, a genome-scale metabolic model of Xenorhabdus doucetiae: 20 reactions and 24 genes.
The model file names no subsystems; reactions are grouped by the subsystem or pathway that their identifiers have in BiGG, VMH, KEGG or MetaCyc, so a group may be only a fragment of its pathway.

- ATP + Oxaloacetate -> ADP + CO2 + Phosphoenolpyruvate in the cytosol. ATP:oxaloacetate carboxy-lyase (transphosphorylating;phosphoenolpyruvate-forming) (EC 4.1.1.49), encoded by XDD1_RS00450.
- ATP + Pyruvate <-> ADP + Phosphoenolpyruvate + H+ in the cytosol. ATP:pyruvate 2-O-phosphotransferase (EC 2.7.1.40), encoded by XDD1_RS09580 and XDD1_RS08550.
- 2-Phospho-D-glycerate <-> H2O + Phosphoenolpyruvate in the cytosol. 2-phospho-D-glycerate hydro-lyase (phosphoenolpyruvate-forming) (EC 4.2.1.11), encoded by XDD1_RS14445.
- H2O + Salicin-6P -> beta-D-Glucose 6-phosphate + Saligenin in the cytosol. Salicin 6-phosphate glucohydrolase (EC 3.2.1.86), encoded by XDD1_RS03745.
- beta-D-Glucose 6-phosphate <-> D-fructose-6-phosphate in the cytosol. beta-D-Glucose 6-phosphate ketol-isomerase (EC 5.3.1.9), encoded by XDD1_RS15055.
- ATP + beta-D-Glucose <-> ADP + H+ + beta-D-Glucose 6-phosphate in the cytosol. ATP:beta-D-glucose 6-phosphotransferase (EC 2.7.1.1, 2.7.1.2), encoded by XDD1_RS14875.
- D-glucose-6-phosphate <-> beta-D-Glucose 6-phosphate in the cytosol. alpha-D-Glucose 6-phosphate ketol-isomerase (EC 5.1.3.15, 5.3.1.9), encoded by XDD1_RS15055.
- NAD + Phosphate + Glyceraldehyde3-phosphate <-> NADH + H+ + 1,3-Bisphospho-D-glycerate in the cytosol. D-Glyceraldehyde-3-phosphate:NAD+ oxidoreductase(phosphorylating) (EC 1.2.1.12, 1.2.1.59), encoded by XDD1_RS10405.
- ATP + 3-Phosphoglycerate <-> ADP + 1,3-Bisphospho-D-glycerate in the cytosol. ATP:3-phospho-D-glycerate 1-phosphotransferase (EC 2.7.2.3), encoded by XDD1_RS04595.
- H2O + 1,3-Bisphospho-D-glycerate -> Phosphate + H+ + 3-Phosphoglycerate in the cytosol. 3-Phospho-D-glyceroyl phosphate phosphohydrolase (EC 3.6.1.7), encoded by XDD1_RS07560.
- 2-Phospho-D-glycerate <-> 3-Phosphoglycerate in the cytosol. 2-Phospho-D-glycerate 2,3-phosphomutase (EC 5.4.2.1, 5.4.2.11, 5.4.2.12), encoded by XDD1_RS03650 and XDD1_RS06365.
- NAD + L-Lactate <-> NADH + Pyruvate + H+ in the cytosol. (S)-Lactate:NAD+ oxidoreductase (EC 1.1.1.27), encoded by XDD1_RS07890.
- Pyruvate + TPP + H+ -> CO2 + 2-Hydroxyethyl-ThPP in the cytosol. pyruvate:thiamin diphosphate acetaldehydetransferase (decarboxylating) (EC 1.2.4.1, 2.2.1.6, 4.1.1.1), encoded by (XDD1_RS14010 and XDD1_RS01580 and XDD1_RS01575 and XDD1_RS14005) or XDD1_RS13845.
- Lipoamide + 2-Hydroxyethyl-ThPP <-> TPP + S-Acetyldihydrolipoamide in the cytosol. 2-(alpha-Hydroxyethyl)thiamine diphosphate:lipoamide (EC 1.2.4.1), encoded by XDD1_RS13845.
- Acetyl-CoA + Dihydrolipoamide <-> CoA + S-Acetyldihydrolipoamide in the cytosol. acetyl-CoA:enzyme N6-(dihydrolipoyl)lysine S-acetyltransferase (EC 2.3.1.12), encoded by XDD1_RS13840.
- Glyceraldehyde3-phosphate <-> Glycerone-phosphate in the cytosol. D-glyceraldehyde-3-phosphate aldose-ketose-isomerase (EC 5.3.1.1), encoded by XDD1_RS00915.
- H2O + Arbutin-6P -> Quinol + beta-D-Glucose 6-phosphate in the cytosol. Arbutin 6-phosphate glucohydrolase (EC 3.2.1.86), encoded by XDD1_RS03745.
- NAD + Ethanol <-> NADH + H+ + Acetaldehyde in the cytosol. Ethanol:NAD+ oxidoreductase (EC 1.1.1.1, 1.1.1.71), encoded by XDD1_RS10315 and XDD1_RS07030.
- ATP + CoA + Acetate <-> PPi + AMP + Acetyl-CoA + H+ in the cytosol. Acetate:CoA ligase (AMP-forming) (EC 6.2.1.1), encoded by XDD1_RS00355.
- Glucose-1-phosphate <-> D-glucose-6-phosphate in the cytosol. alpha-D-Glucose 1-phosphate 1,6-phosphomutase (EC 5.4.2.2, 5.4.2.5), encoded by XDD1_RS06180.

Subsystem: Glycolysis / Gluconeogenesis